AGORA2 Lactobacillus delbrueckii ZN7a 9: Glutathione metabolism
Organism: Lactobacillus delbrueckii ZN7a 9
4 reactions and 1 gene.
Reactions are grouped by the subsystem they have in other AGORA2 strains.

- L-cysteinylglycine + H2O => L-cysteine + Glycine in the cytoplasm. Alanyl Aminopeptidase (Cys-Gly) (EC 3.4.11.1, 3.4.11.2, 3.4.11.23, 3.4.13.-, 3.4.13.18), encoded by B506_RS02400.
- ATP + L-cysteine + L-glutamate => ADP + gamma-L-Glutamyl-L-cysteine + H+ + phosphate in the cytoplasm. Gamma-Glutamylcysteine Synthetase (EC 6.3.2.2), no gene assigned.
- ATP + gamma-L-Glutamyl-L-cysteine + Glycine => ADP + Reduced glutathione + H+ + phosphate in the cytoplasm. Glutathione Synthetase (EC 6.3.2.3), no gene assigned.
- L-cysteinylglycine + L-glutamate => Reduced glutathione + H2O in the cytoplasm. Gamma-glutamyltransferase (EC 2.3.2.2), no gene assigned.